# Metabolic pathways - Pseudodesulfovibrio portus (part 1 of 6)
KEGG pathway ppor01100
Organism: Pseudodesulfovibrio portus (Prokaryotes > Bacteria > Thermodesulfobacteriota > Pseudodesulfovibrio)
Projected from a reference pathway through KEGG orthologs, so not all of it need apply to this organism.
Class: Pathway map

Valine/isoleucine biosynthesis, pyruvate => valine / 2-oxobutanoate => isoleucine (module M00019, complete in this genome)
1. Pyruvate <=> (S)-2-Acetolactate. (S)-2-Acetolactate + CO2 <=> 2 Pyruvate (R00226, EC 2.2.1.6). Catalysed by acetolactate synthase I/II/III large subunit: ilvB-2 (JCM14722_00720), ilvB-1 (JCM14722_01500); acetolactate synthase I/III small subunit: ilvH (JCM14722_00730), JCM14722_01510, ilvN-1 (JCM14722_17680).
2. (S)-2-Acetolactate <=> 3-Hydroxy-3-methyl-2-oxobutanoic acid (R05071, EC 1.1.1.86). Catalysed by ketol-acid reductoisomerase: ilvC (JCM14722_00740).
3. 3-Hydroxy-3-methyl-2-oxobutanoic acid => (R)-2,3-Dihydroxy-3-methylbutanoate. (R)-2,3-Dihydroxy-3-methylbutanoate + NADP+ <=> 3-Hydroxy-3-methyl-2-oxobutanoic acid + NADPH + H+ (R04440, EC 1.1.1.86). Catalysed by ketol-acid reductoisomerase: ilvC.
- Alternative to steps 2-3: (S)-2-Acetolactate => (R)-2,3-Dihydroxy-3-methylbutanoate. (R)-2,3-Dihydroxy-3-methylbutanoate + NADP+ <=> (S)-2-Acetolactate + NADPH + H+ (R04439, EC 1.1.1.86). Catalysed by ketol-acid reductoisomerase: ilvC.
4. (R)-2,3-Dihydroxy-3-methylbutanoate <=> 3-Methyl-2-oxobutanoic acid. (R)-2,3-Dihydroxy-3-methylbutanoate <=> 3-Methyl-2-oxobutanoic acid + H2O (R04441, EC 4.2.1.9). Catalysed by dihydroxy-acid dehydratase: ilvD (JCM14722_13400).
5. 3-Methyl-2-oxobutanoic acid <=> L-Valine. L-Valine + 2-Oxoglutarate <=> 3-Methyl-2-oxobutanoic acid + L-Glutamate (R01214, EC 2.6.1.42). Catalysed by branched-chain amino acid aminotransferase: ilvE (JCM14722_03320), JCM14722_04650.
6. New starting compound: 2-Oxobutanoate <=> (S)-2-Aceto-2-hydroxybutanoate. Pyruvate + 2-Oxobutanoate <=> (S)-2-Aceto-2-hydroxybutanoate + CO2 (R08648, EC 2.2.1.6). Catalysed by acetolactate synthase I/II/III large subunit: ilvB-2, ilvB-1; acetolactate synthase I/III small subunit: ilvH, JCM14722_01510, ilvN-1.
7. (S)-2-Aceto-2-hydroxybutanoate <=> (R)-3-Hydroxy-3-methyl-2-oxopentanoate (R05069, EC 1.1.1.86). Catalysed by ketol-acid reductoisomerase: ilvC.
8. (R)-3-Hydroxy-3-methyl-2-oxopentanoate => (R)-2,3-Dihydroxy-3-methylpentanoate. (R)-2,3-Dihydroxy-3-methylpentanoate + NADP+ <=> (R)-3-Hydroxy-3-methyl-2-oxopentanoate + NADPH + H+ (R05068, EC 1.1.1.86). Catalysed by ketol-acid reductoisomerase: ilvC.
9. (R)-2,3-Dihydroxy-3-methylpentanoate <=> (S)-3-Methyl-2-oxopentanoic acid. (R)-2,3-Dihydroxy-3-methylpentanoate <=> (S)-3-Methyl-2-oxopentanoic acid + H2O (R05070, EC 4.2.1.9). Catalysed by dihydroxy-acid dehydratase: ilvD.
10. (S)-3-Methyl-2-oxopentanoic acid <=> L-Isoleucine. L-Isoleucine + 2-Oxoglutarate <=> (S)-3-Methyl-2-oxopentanoic acid + L-Glutamate (R02199, EC 2.6.1.42). Catalysed by branched-chain amino acid aminotransferase: ilvE, JCM14722_04650.

Lysine biosynthesis, DAP aminotransferase pathway, aspartate => lysine (module M00527, complete in this genome)
1. L-Aspartate <=> 4-Phospho-L-aspartate. ATP + L-Aspartate <=> ADP + 4-Phospho-L-aspartate (R00480, EC 2.7.2.4). Catalysed by aspartate kinase: JCM14722_01020.
2. 4-Phospho-L-aspartate <=> L-Aspartate 4-semialdehyde. L-Aspartate 4-semialdehyde + Orthophosphate + NADP+ <=> 4-Phospho-L-aspartate + NADPH + H+ (R02291, EC 1.2.1.11). Catalysed by aspartate-semialdehyde dehydrogenase: asd (JCM14722_04660).
3. L-Aspartate 4-semialdehyde <=> (2S,4S)-4-Hydroxy-2,3,4,5-tetrahydrodipicolinate. L-Aspartate 4-semialdehyde + Pyruvate <=> (2S,4S)-4-Hydroxy-2,3,4,5-tetrahydrodipicolinate + H2O (R10147, EC 4.3.3.7). Catalysed by 4-hydroxy-tetrahydrodipicolinate synthase: dapA (JCM14722_02900).
4. (2S,4S)-4-Hydroxy-2,3,4,5-tetrahydrodipicolinate <=> 2,3,4,5-Tetrahydrodipicolinate. 2,3,4,5-Tetrahydrodipicolinate + NAD+ + H2O <=> (2S,4S)-4-Hydroxy-2,3,4,5-tetrahydrodipicolinate + NADH + H+ (R04198, EC 1.17.1.8). Catalysed by 4-hydroxy-tetrahydrodipicolinate reductase: dapB (JCM14722_00440). Alternatively: 2,3,4,5-Tetrahydrodipicolinate + NADP+ + H2O <=> (2S,4S)-4-Hydroxy-2,3,4,5-tetrahydrodipicolinate + NADPH + H+ (R04199, EC 1.17.1.8). Catalysed by 4-hydroxy-tetrahydrodipicolinate reductase: dapB.
5. 2,3,4,5-Tetrahydrodipicolinate <=> LL-2,6-Diaminoheptanedioate. LL-2,6-Diaminoheptanedioate + 2-Oxoglutarate <=> 2,3,4,5-Tetrahydrodipicolinate + L-Glutamate + H2O (R07613, EC 2.6.1.83). Catalysed by LL-diaminopimelate aminotransferase: dapL (JCM14722_02250).
6. LL-2,6-Diaminoheptanedioate <=> meso-2,6-Diaminoheptanedioate (R02735, EC 5.1.1.7). Catalysed by diaminopimelate epimerase: dapF (JCM14722_21270).
7. meso-2,6-Diaminoheptanedioate <=> L-Lysine. meso-2,6-Diaminoheptanedioate <=> L-Lysine + CO2 (R00451, EC 4.1.1.20). Catalysed by diaminopimelate decarboxylase: lysA-1 (JCM14722_02330).

Citrate cycle, first carbon oxidation, oxaloacetate => 2-oxoglutarate (module M00010, complete in this genome)
1. Oxaloacetate + Acetyl-CoA <=> Citrate. Citrate + CoA <=> Acetyl-CoA + H2O + Oxaloacetate (R00351, EC 2.3.3.1). Catalysed by citrate synthase: gltA_1 (JCM14722_08920).
2. Citrate <=> Isocitrate. Citrate <=> cis-Aconitate + H2O (R01325, EC 4.2.1.3). Catalysed by aconitate hydratase: JCM14722_15860. Then: Isocitrate <=> cis-Aconitate + H2O (R01900, EC 4.2.1.3). Catalysed by aconitate hydratase: JCM14722_15860. Alternatively: Citrate <=> Isocitrate (R01324, EC 4.2.1.3). Catalysed by aconitate hydratase: JCM14722_15860.
3. Isocitrate <=> 2-Oxoglutarate. Isocitrate + NADP+ <=> Oxalosuccinate + NADPH + H+ (R01899, EC 1.1.1.42). Catalysed by isocitrate dehydrogenase: icd (JCM14722_26900). Then: Oxalosuccinate <=> 2-Oxoglutarate + CO2 (R00268, EC 1.1.1.42). Catalysed by isocitrate dehydrogenase: icd. Alternatively: Isocitrate + NADP+ <=> 2-Oxoglutarate + CO2 + NADPH + H+ (R00267, EC 1.1.1.42). Catalysed by isocitrate dehydrogenase: icd.

UDP-MurNAc biosynthesis, Fru-6P => UDP-MurNAc (module M00995, complete in this genome)
1. D-Fructose 6-phosphate <=> D-Glucosamine 6-phosphate. L-Glutamine + D-Fructose 6-phosphate <=> L-Glutamate + D-Glucosamine 6-phosphate (R00768, EC 2.6.1.16). Catalysed by glutamine---fructose-6-phosphate transaminase (isomerizing): JCM14722_24460.
2. D-Glucosamine 6-phosphate <=> alpha-D-Glucosamine 1-phosphate. alpha-D-Glucosamine 1-phosphate <=> D-Glucosamine 6-phosphate (R02060, EC 5.4.2.10). Catalysed by phosphoglucosamine mutase: glmM (JCM14722_06490).
3. alpha-D-Glucosamine 1-phosphate <=> N-Acetyl-alpha-D-glucosamine 1-phosphate. Acetyl-CoA + alpha-D-Glucosamine 1-phosphate <=> CoA + N-Acetyl-alpha-D-glucosamine 1-phosphate (R05332, EC 2.3.1.157). Catalysed by bifunctional UDP-N-acetylglucosamine pyrophosphorylase / glucosamine-1-phosphate N-acetyltransferase: glmU (JCM14722_21080).
4. N-Acetyl-alpha-D-glucosamine 1-phosphate <=> UDP-N-acetyl-alpha-D-glucosamine. UTP + N-Acetyl-alpha-D-glucosamine 1-phosphate <=> Diphosphate + UDP-N-acetyl-alpha-D-glucosamine (R00416, EC 2.7.7.23). Catalysed by bifunctional UDP-N-acetylglucosamine pyrophosphorylase / glucosamine-1-phosphate N-acetyltransferase: glmU.
5. UDP-N-acetyl-alpha-D-glucosamine <=> UDP-N-acetyl-3-(1-carboxyvinyl)-D-glucosamine. Phosphoenolpyruvate + UDP-N-acetyl-alpha-D-glucosamine <=> UDP-N-acetyl-3-(1-carboxyvinyl)-D-glucosamine + Orthophosphate (R00660, EC 2.5.1.7). Catalysed by UDP-N-acetylglucosamine 1-carboxyvinyltransferase: murA (JCM14722_07160).
6. UDP-N-acetyl-3-(1-carboxyvinyl)-D-glucosamine <=> UDP-N-acetylmuramate. UDP-N-acetylmuramate + NAD+ <=> UDP-N-acetyl-3-(1-carboxyvinyl)-D-glucosamine + NADH + H+ (R03191, EC 1.3.1.98). Catalysed by UDP-N-acetylmuramate dehydrogenase: murB (JCM14722_12450). Alternatively: UDP-N-acetylmuramate + NADP+ <=> UDP-N-acetyl-3-(1-carboxyvinyl)-D-glucosamine + NADPH + H+ (R03192, EC 1.3.1.98). Catalysed by UDP-N-acetylmuramate dehydrogenase: murB.

Tryptophan biosynthesis, chorismate => tryptophan (module M00023, complete in this genome)
1. Chorismate <=> Anthranilate. Chorismate + Ammonia <=> Anthranilate + Pyruvate + H2O (R00985, EC 4.1.3.27). Catalysed by anthranilate synthase component I: JCM14722_26330; anthranilate synthase component II: trpG (JCM14722_26320). Alternatively: Chorismate + L-Glutamine <=> Anthranilate + Pyruvate + L-Glutamate (R00986, EC 4.1.3.27). Catalysed by anthranilate synthase component I: JCM14722_26330; anthranilate synthase component II: trpG.
2. Anthranilate <=> N-(5-Phospho-D-ribosyl)anthranilate. N-(5-Phospho-D-ribosyl)anthranilate + Diphosphate <=> Anthranilate + 5-Phospho-alpha-D-ribose 1-diphosphate (R01073, EC 2.4.2.18). Catalysed by anthranilate phosphoribosyltransferase: trpD (JCM14722_26310).
3. N-(5-Phospho-D-ribosyl)anthranilate <=> 1-(2-Carboxyphenylamino)-1-deoxy-D-ribulose 5-phosphate (R03509, EC 5.3.1.24). Catalysed by phosphoribosylanthranilate isomerase: trpF (JCM14722_26290).
4. 1-(2-Carboxyphenylamino)-1-deoxy-D-ribulose 5-phosphate <=> Indoleglycerol phosphate. 1-(2-Carboxyphenylamino)-1-deoxy-D-ribulose 5-phosphate <=> Indoleglycerol phosphate + CO2 + H2O (R03508, EC 4.1.1.48). Catalysed by indole-3-glycerol phosphate synthase: trpC (JCM14722_26300).
5. Indoleglycerol phosphate <=> L-Tryptophan. L-Serine + Indoleglycerol phosphate <=> L-Tryptophan + D-Glyceraldehyde 3-phosphate + H2O (R02722, EC 4.2.1.20). Catalysed by tryptophan synthase alpha chain: trpA (JCM14722_26270); tryptophan synthase beta chain: trpB-2 (JCM14722_26280); tryptophan synthase beta chain: trpB2 (JCM14722_26920).

Glycolysis, core module involving three-carbon compounds (module M00002, complete in this genome)
1. Glycerone phosphate <=> D-Glyceraldehyde 3-phosphate. D-Glyceraldehyde 3-phosphate <=> Glycerone phosphate (R01015, EC 5.3.1.1). Catalysed by triosephosphate isomerase (TIM): tpiA (JCM14722_01960).
2. D-Glyceraldehyde 3-phosphate <=> 3-Phospho-D-glyceroyl phosphate. D-Glyceraldehyde 3-phosphate + Orthophosphate + NAD+ <=> 3-Phospho-D-glyceroyl phosphate + NADH + H+ (R01061, EC 1.2.1.12). Catalysed by glyceraldehyde 3-phosphate dehydrogenase (phosphorylating): gap-2 (JCM14722_00990), JCM14722_15100.
3. 3-Phospho-D-glyceroyl phosphate <=> 3-Phospho-D-glycerate. ATP + 3-Phospho-D-glycerate <=> ADP + 3-Phospho-D-glyceroyl phosphate (R01512, EC 2.7.2.3). Catalysed by phosphoglycerate kinase: pgk (JCM14722_01950).
4. 3-Phospho-D-glycerate <=> 2-Phospho-D-glycerate. 2-Phospho-D-glycerate <=> 3-Phospho-D-glycerate (R01518, EC 5.4.2.11, 5.4.2.12). Catalysed by 2,3-bisphosphoglycerate-dependent phosphoglycerate mutase: gpmA (JCM14722_04890); 2,3-bisphosphoglycerate-independent phosphoglycerate mutase: gpmI (JCM14722_00520); 2,3-bisphosphoglycerate-independent phosphoglycerate mutase: apgM (JCM14722_03350).
5. 2-Phospho-D-glycerate <=> Phosphoenolpyruvate. 2-Phospho-D-glycerate <=> Phosphoenolpyruvate + H2O (R00658, EC 4.2.1.11). Catalysed by enolase 1/2/3: eno (JCM14722_19280).
6. Phosphoenolpyruvate <=> Pyruvate. ATP + Pyruvate <=> ADP + Phosphoenolpyruvate (R00200, EC 2.7.1.40). Catalysed by pyruvate kinase: pyk (JCM14722_12330).

Menaquinone biosynthesis, futalosine pathway (module M00930, complete in this genome)
1. Chorismate <=> 3-[(1-Carboxyvinyl)oxy]benzoate. Chorismate <=> 3-[(1-Carboxyvinyl)oxy]benzoate + H2O (R10666, EC 4.2.1.151). Catalysed by chorismate dehydratase: mqnA (JCM14722_28640).
2. 3-[(1-Carboxyvinyl)oxy]benzoate <=> 6-Amino-6-deoxyfutalosine. S-Adenosyl-L-methionine + 3-[(1-Carboxyvinyl)oxy]benzoate + H2O <=> 6-Amino-6-deoxyfutalosine + L-Methionine + HCO3- (R10667, EC 2.5.1.120). Catalysed by aminodeoxyfutalosine synthase: mqnE (JCM14722_28660).
3. 6-Amino-6-deoxyfutalosine <=> Futalosine. 6-Amino-6-deoxyfutalosine + H2O <=> Futalosine + Ammonia (R10695, EC 3.5.4.40). Catalysed by aminodeoxyfutalosine deaminase: JCM14722_22640.
4. Futalosine <=> Dehypoxanthine futalosine. Futalosine + H2O <=> Dehypoxanthine futalosine + Hypoxanthine (R08587, EC 3.2.2.26). Catalysed by futalosine hydrolase: mqnB (JCM14722_13700).
5. Dehypoxanthine futalosine <=> Cyclic dehypoxanthine futalosine. Dehypoxanthine futalosine + S-Adenosyl-L-methionine <=> Cyclic dehypoxanthine futalosine + 5'-Deoxyadenosine + L-Methionine (R08588, EC 1.21.98.1). Catalysed by cyclic dehypoxanthinyl futalosine synthase: mqnC (JCM14722_28650).
6. Cyclic dehypoxanthine futalosine <=> 1,4-Dihydroxy-6-naphthoate. Cyclic dehypoxanthine futalosine <=> 1,4-Dihydroxy-6-naphthoate + Glycerone (R08589, EC 4.1.99.29). Catalysed by 5,8-dihydroxy-2-naphthoate synthase: mqnD (JCM14722_28680).

Ornithine biosynthesis, glutamate => ornithine (module M00028, complete in this genome)
1. L-Glutamate <=> N-Acetyl-L-glutamate. Acetyl-CoA + L-Glutamate <=> CoA + N-Acetyl-L-glutamate (R00259, EC 2.3.1.1). Catalysed by amino-acid N-acetyltransferase: JCM14722_19610; glutamate N-acetyltransferase / amino-acid N-acetyltransferase: argJ (JCM14722_14650).
2. N-Acetyl-L-glutamate <=> N-Acetyl-L-glutamate 5-phosphate. ATP + N-Acetyl-L-glutamate <=> ADP + N-Acetyl-L-glutamate 5-phosphate (R02649, EC 2.7.2.8). Catalysed by acetylglutamate kinase: argB (JCM14722_10990).
3. N-Acetyl-L-glutamate 5-phosphate <=> N-Acetyl-L-glutamate 5-semialdehyde. N-Acetyl-L-glutamate 5-semialdehyde + Orthophosphate + NADP+ <=> N-Acetyl-L-glutamate 5-phosphate + NADPH + H+ (R03443, EC 1.2.1.38). Catalysed by N-acetyl-gamma-glutamyl-phosphate reductase: argC (JCM14722_08870).
4. N-Acetyl-L-glutamate 5-semialdehyde <=> N-Acetylornithine. N-Acetylornithine + 2-Oxoglutarate <=> N-Acetyl-L-glutamate 5-semialdehyde + L-Glutamate (R02283, EC 2.6.1.11). Catalysed by acetylornithine/N-succinyldiaminopimelate aminotransferase: argD (JCM14722_02560).
5. N-Acetylornithine <=> L-Ornithine. N-Acetylornithine + L-Glutamate <=> L-Ornithine + N-Acetyl-L-glutamate (R02282, EC 2.3.1.35). Catalysed by glutamate N-acetyltransferase / amino-acid N-acetyltransferase: argJ.

Guanine ribonucleotide biosynthesis, IMP => GDP,GTP (module M00050, complete in this genome)
1. IMP <=> Xanthosine 5'-phosphate. IMP + NAD+ + H2O <=> Xanthosine 5'-phosphate + NADH + H+ (R01130, EC 1.1.1.205). Catalysed by IMP dehydrogenase: guaB (JCM14722_27500).
2. Xanthosine 5'-phosphate <=> GMP. ATP + Xanthosine 5'-phosphate + Ammonia <=> AMP + Diphosphate + GMP (R01230, EC 6.3.5.2). Catalysed by GMP synthase (glutamine-hydrolysing): guaA_1 (JCM14722_21350), guaA_2 (JCM14722_27510). Alternatively: ATP + Xanthosine 5'-phosphate + L-Glutamine + H2O <=> AMP + Diphosphate + GMP + L-Glutamate (R01231, EC 6.3.5.2). Catalysed by GMP synthase (glutamine-hydrolysing): guaA_1, guaA_2.
3. GMP <=> GDP. ATP + GMP <=> ADP + GDP (R00332, EC 2.7.4.8). Catalysed by guanylate kinase: gmk (JCM14722_27860).
4. GDP <=> GTP. ATP + GDP <=> ADP + GTP (R00330, EC 2.7.4.6). Catalysed by nucleoside-diphosphate kinase: ndk (JCM14722_02670).

Pyrimidine ribonucleotide biosynthesis, UMP => UDP/UTP,CDP/CTP (module M00052, complete in this genome)
1. UMP <=> UDP. ATP + UMP <=> ADP + UDP (R00158, EC 2.7.4.22). Catalysed by uridylate kinase: pyrH (JCM14722_29110).
2. UDP <=> UTP. ATP + UDP <=> ADP + UTP (R00156, EC 2.7.4.6). Catalysed by nucleoside-diphosphate kinase: ndk.
3. UTP <=> CTP. ATP + UTP + Ammonia <=> ADP + Orthophosphate + CTP (R00571, EC 6.3.4.2). Catalysed by CTP synthase: pyrG (JCM14722_03050). Alternatively: ATP + UTP + L-Glutamine + H2O <=> ADP + Orthophosphate + CTP + L-Glutamate (R00573, EC 6.3.4.2). Catalysed by CTP synthase: pyrG.
4. CTP <=> CDP. ATP + CDP <=> ADP + CTP (R00570, EC 2.7.4.6). Catalysed by nucleoside-diphosphate kinase: ndk.

ADP-LDmanHep biosynthesis, sedoheptulose-7P => ADP-LDmanHep (module M00064, complete in this genome)
1. Sedoheptulose 7-phosphate <=> D-glycero-beta-D-manno-Heptose 7-phosphate (R05645, EC 5.3.1.28). Catalysed by D-sedoheptulose 7-phosphate isomerase: gmhA (JCM14722_27030).
2. D-glycero-beta-D-manno-Heptose 7-phosphate <=> D-glycero-beta-D-manno-Heptose 1,7-bisphosphate. ATP + D-glycero-beta-D-manno-Heptose 7-phosphate <=> ADP + D-glycero-beta-D-manno-Heptose 1,7-bisphosphate (R05646, EC 2.7.1.167). Catalysed by D-glycero-beta-D-manno-heptose-7-phosphate kinase: JCM14722_18030.
3. D-glycero-beta-D-manno-Heptose 1,7-bisphosphate <=> D-glycero-beta-D-manno-Heptose 1-phosphate. D-glycero-beta-D-manno-Heptose 1,7-bisphosphate + H2O <=> D-glycero-beta-D-manno-Heptose 1-phosphate + Orthophosphate (R05647, EC 3.1.3.82). Catalysed by D-glycero-D-manno-heptose 1,7-bisphosphate phosphatase: JCM14722_28090.
4. D-glycero-beta-D-manno-Heptose 1-phosphate <=> ADP-D-glycero-beta-D-manno-heptose. ATP + D-glycero-beta-D-manno-Heptose 1-phosphate <=> Diphosphate + ADP-D-glycero-beta-D-manno-heptose (R05644, EC 2.7.7.70). Catalysed by D-glycero-beta-D-manno-heptose 1-phosphate adenylyltransferase: JCM14722_19210.
5. ADP-D-glycero-beta-D-manno-heptose <=> ADP-L-glycero-beta-D-manno-heptose (R05176, EC 5.1.3.20). Catalysed by ADP-L-glycero-D-manno-heptose 6-epimerase: hldD (JCM14722_13560).

NAD biosynthesis, aspartate => quinolinate => NAD (module M00115, complete in this genome)
1. L-Aspartate <=> Iminoaspartate. L-Aspartate + Oxygen <=> Iminoaspartate + Hydrogen peroxide (R00481, EC 1.4.3.16). Catalysed by L-aspartate oxidase: nadB_1 (JCM14722_01270), nadB_2 (JCM14722_31380).
2. Iminoaspartate <=> Quinolinate. Quinolinate + 2 H2O + Orthophosphate <=> Iminoaspartate + Glycerone phosphate (R04292, EC 2.5.1.72). Catalysed by quinolinate synthase: nadA (JCM14722_01280).
3. Quinolinate <=> Nicotinate D-ribonucleotide. Nicotinate D-ribonucleotide + Diphosphate + CO2 <=> Quinolinate + 5-Phospho-alpha-D-ribose 1-diphosphate (R03348, EC 2.4.2.19). Catalysed by nicotinate-nucleotide pyrophosphorylase (carboxylating): nadC (JCM14722_01290).
4. Nicotinate D-ribonucleotide <=> Deamino-NAD+. ATP + Nicotinate D-ribonucleotide <=> Diphosphate + Deamino-NAD+ (R03005, EC 2.7.7.18). Catalysed by nicotinate-nucleotide adenylyltransferase: nadD (JCM14722_27350).
5. Deamino-NAD+ <=> NAD+. ATP + Deamino-NAD+ + L-Glutamine + H2O <=> AMP + Diphosphate + NAD+ + L-Glutamate (R00257, EC 6.3.5.1). Catalysed by NAD+ synthase (glutamine-hydrolysing): nadE (JCM14722_22300).

Pentose phosphate pathway, non-oxidative phase, fructose-6P => ribose-5P (module M00007, complete in this genome)
1. D-Fructose 6-phosphate + D-Glyceraldehyde 3-phosphate <=> D-Erythrose 4-phosphate + D-Xylulose 5-phosphate (R01067, EC 2.2.1.1). Catalysed by transketolase: JCM14722_05320, tktB (JCM14722_05330), tkt (JCM14722_19530).
2. D-Erythrose 4-phosphate + D-Fructose 6-phosphate <=> Sedoheptulose 7-phosphate + D-Glyceraldehyde 3-phosphate. Sedoheptulose 7-phosphate + D-Glyceraldehyde 3-phosphate <=> D-Erythrose 4-phosphate + D-Fructose 6-phosphate (R08575, EC 2.2.1.2). Catalysed by transaldolase: JCM14722_14230.
3. Sedoheptulose 7-phosphate + D-Glyceraldehyde 3-phosphate <=> D-Ribose 5-phosphate + D-Xylulose 5-phosphate (R01641, EC 2.2.1.1). Catalysed by transketolase: JCM14722_05320, tktB, tkt.
4. D-Xylulose 5-phosphate <=> D-Ribulose 5-phosphate. D-Ribulose 5-phosphate <=> D-Xylulose 5-phosphate (R01529, EC 5.1.3.1). Catalysed by ribulose-phosphate 3-epimerase: rpe (JCM14722_28830).
5. D-Ribulose 5-phosphate <=> D-Ribose 5-phosphate. D-Ribose 5-phosphate <=> D-Ribulose 5-phosphate (R01056, EC 5.3.1.6). Catalysed by ribose 5-phosphate isomerase B: JCM14722_19540.

GDP-D-Rha4N biosynthesis, Fru-6P => GDP-D-Rha4N (module M01006, complete in this genome)
1. D-Fructose 6-phosphate <=> D-Mannose 6-phosphate. D-Mannose 6-phosphate <=> D-Fructose 6-phosphate (R00772, EC 5.3.1.8). Catalysed by mannose-1-phosphate guanylyltransferase / mannose-6-phosphate isomerase: JCM14722_30900.
2. D-Mannose 6-phosphate <=> D-Mannose 1-phosphate (R01818, EC 5.4.2.8). Catalysed by phosphomannomutase / phosphoglucomutase: JCM14722_30230.
3. D-Mannose 1-phosphate <=> GDP-mannose. GTP + D-Mannose 1-phosphate <=> Diphosphate + GDP-mannose (R00885, EC 2.7.7.13). Catalysed by mannose-1-phosphate guanylyltransferase / mannose-6-phosphate isomerase: JCM14722_30900.
4. GDP-mannose <=> GDP-4-dehydro-6-deoxy-D-mannose. GDP-mannose <=> GDP-4-dehydro-6-deoxy-D-mannose + H2O (R00888, EC 4.2.1.47). Catalysed by GDPmannose 4,6-dehydratase: gmd (JCM14722_30090).
5. GDP-4-dehydro-6-deoxy-D-mannose <=> GDP-4-amino-4,6-dideoxy-alpha-D-mannose. GDP-4-amino-4,6-dideoxy-alpha-D-mannose + 2-Oxoglutarate <=> GDP-4-dehydro-6-deoxy-D-mannose + L-Glutamate (R10460, EC 2.6.1.102). Catalysed by perosamine synthetase: JCM14722_04460.

Adenine ribonucleotide biosynthesis, IMP => ADP,ATP (module M00049, complete in this genome)
1. IMP <=> N6-(1,2-Dicarboxyethyl)-AMP. GTP + IMP + L-Aspartate <=> GDP + Orthophosphate + N6-(1,2-Dicarboxyethyl)-AMP (R01135, EC 6.3.4.4). Catalysed by adenylosuccinate synthase: purA (JCM14722_08080).
2. N6-(1,2-Dicarboxyethyl)-AMP <=> AMP. N6-(1,2-Dicarboxyethyl)-AMP <=> Fumarate + AMP (R01083, EC 4.3.2.2). Catalysed by adenylosuccinate lyase: purB (JCM14722_24600).
3. AMP <=> ADP. ATP + AMP <=> 2 ADP (R00127, EC 2.7.4.3). Catalysed by adenylate kinase: adk (JCM14722_02430).
4. ADP <=> ATP. ATP + NDP <=> ADP + Nucleoside triphosphate (R00331, EC 2.7.4.6). Catalysed by nucleoside-diphosphate kinase: ndk.

CMP-KDO biosynthesis, ribulose-5P => CMP-KDO (module M00063, complete in this genome)
1. D-Ribulose 5-phosphate <=> D-Arabinose 5-phosphate. D-Arabinose 5-phosphate <=> D-Ribulose 5-phosphate (R01530, EC 5.3.1.13). Catalysed by arabinose-5-phosphate isomerase: JCM14722_07040.
2. D-Arabinose 5-phosphate <=> 3-Deoxy-D-manno-octulosonate 8-phosphate. 3-Deoxy-D-manno-octulosonate 8-phosphate + Orthophosphate <=> Phosphoenolpyruvate + D-Arabinose 5-phosphate + H2O (R03254, EC 2.5.1.55). Catalysed by 2-dehydro-3-deoxyphosphooctonate aldolase (KDO 8-P synthase): kdsA (JCM14722_03040).
3. 3-Deoxy-D-manno-octulosonate 8-phosphate <=> 3-Deoxy-D-manno-octulosonate. 3-Deoxy-D-manno-octulosonate 8-phosphate + H2O <=> 3-Deoxy-D-manno-octulosonate + Orthophosphate (R03350, EC 3.1.3.45). Catalysed by 3-deoxy-D-manno-octulosonate 8-phosphate phosphatase (KDO 8-P phosphatase): JCM14722_03030.
4. 3-Deoxy-D-manno-octulosonate <=> CMP-3-deoxy-D-manno-octulosonate. CTP + 3-Deoxy-D-manno-octulosonate <=> Diphosphate + CMP-3-deoxy-D-manno-octulosonate (R03351, EC 2.7.7.38). Catalysed by 3-deoxy-manno-octulosonate cytidylyltransferase (CMP-KDO synthetase): kdsB (JCM14722_28120).

Glycine cleavage system (module M00621, complete in this genome)
1. Glycine + Lipoylprotein <=> [Protein]-S8-aminomethyldihydrolipoyllysine + CO2 (R03425, EC 1.4.4.2). Catalysed by glycine cleavage system P protein (glycine dehydrogenase) subunit 1: gcvPA (JCM14722_29290); glycine cleavage system P protein (glycine dehydrogenase) subunit 2: gcvPB (JCM14722_29280).
2. [Protein]-S8-aminomethyldihydrolipoyllysine + Tetrahydrofolate <=> Dihydrolipoylprotein + 5,10-Methylenetetrahydrofolate + Ammonia (R04125, EC 2.1.2.10). Catalysed by glycine cleavage system T protein (aminomethyltransferase): gcvT (JCM14722_01890).
3. Dihydrolipoylprotein <=> Lipoylprotein. Dihydrolipoylprotein + NAD+ <=> Lipoylprotein + NADH + H+ (R03815, EC 1.8.1.4). Catalysed by dihydrolipoyl dehydrogenase: lpdA (JCM14722_29270).
4. From the substrate of step 2: Glycine + Tetrahydrofolate <=> Ammonia + 5,10-Methylenetetrahydrofolate. Glycine + Tetrahydrofolate + NAD+ <=> 5,10-Methylenetetrahydrofolate + Ammonia + CO2 + NADH + H+ (R01221, EC 1.4.1.27). Catalysed by glycine cleavage system P protein (glycine dehydrogenase) subunit 1: gcvPA; glycine cleavage system P protein (glycine dehydrogenase) subunit 2: gcvPB; dihydrolipoyl dehydrogenase: lpdA; glycine cleavage system T protein (aminomethyltransferase): gcvT; glycine cleavage system H protein: gcvH (JCM14722_29300).

Galactose degradation, Leloir pathway, galactose => alpha-D-glucose-1P (module M00632, complete in this genome)
1. D-Galactose <=> alpha-D-Galactose (R10619, EC 5.1.3.3). Catalysed by aldose 1-epimerase: galM (JCM14722_24180).
2. alpha-D-Galactose <=> alpha-D-Galactose 1-phosphate. ATP + alpha-D-Galactose <=> ADP + alpha-D-Galactose 1-phosphate (R01092, EC 2.7.1.6). Catalysed by galactokinase: galK (JCM14722_24160).
3. alpha-D-Galactose 1-phosphate + UDP-glucose <=> UDP-alpha-D-galactose + D-Glucose 1-phosphate. UDP-glucose + alpha-D-Galactose 1-phosphate <=> D-Glucose 1-phosphate + UDP-alpha-D-galactose (R00955, EC 2.7.7.12). Catalysed by UDPglucose--hexose-1-phosphate uridylyltransferase: JCM14722_24150.
4. UDP-alpha-D-galactose <=> UDP-glucose. UDP-glucose <=> UDP-alpha-D-galactose (R00291, EC 5.1.3.2). Catalysed by UDP-glucose 4-epimerase: JCM14722_16200, JCM14722_22330, JCM14722_22580.

Leucine biosynthesis, 2-oxoisovalerate => 2-oxoisocaproate (module M00432, complete in this genome)
1. 3-Methyl-2-oxobutanoic acid + Acetyl-CoA <=> alpha-Isopropylmalate. alpha-Isopropylmalate + CoA <=> Acetyl-CoA + 3-Methyl-2-oxobutanoic acid + H2O (R01213, EC 2.3.3.13). Catalysed by 2-isopropylmalate synthase: JCM14722_01010, leuA (JCM14722_04780).
2. alpha-Isopropylmalate => (2R,3S)-3-Isopropylmalate. alpha-Isopropylmalate <=> 2-Isopropylmaleate + H2O (R03968, EC 4.2.1.33). Catalysed by 3-isopropylmalate/(R)-2-methylmalate dehydratase large subunit: leuC (JCM14722_04770); 3-isopropylmalate/(R)-2-methylmalate dehydratase small subunit: leuD (JCM14722_04760). Then: (2R,3S)-3-Isopropylmalate <=> 2-Isopropylmaleate + H2O (R04001, EC 4.2.1.33). Catalysed by 3-isopropylmalate/(R)-2-methylmalate dehydratase large subunit: leuC; 3-isopropylmalate/(R)-2-methylmalate dehydratase small subunit: leuD.
3. (2R,3S)-3-Isopropylmalate <=> 4-Methyl-2-oxopentanoate. (2R,3S)-3-Isopropylmalate + NAD+ <=> (2S)-2-Isopropyl-3-oxosuccinate + NADH + H+ (R04426, EC 1.1.1.85). Catalysed by 3-isopropylmalate dehydrogenase: leuB (JCM14722_04750). Then: 4-Methyl-2-oxopentanoate + CO2 <=> (2S)-2-Isopropyl-3-oxosuccinate (R01652). Non-enzymatic.

Dissimilatory sulfate reduction, sulfate => H2S (module M00596, complete in this genome)
1. Sulfate <=> Adenylyl sulfate. ATP + Sulfate <=> Diphosphate + Adenylyl sulfate (R00529, EC 2.7.7.4). Catalysed by sulfate adenylyltransferase: sat (JCM14722_15730), sopT (JCM14722_30100).
2. Adenylyl sulfate <=> Sulfite. AMP + Sulfite + FAD <=> Adenylyl sulfate + FADH2 (R08553, EC 1.8.99.2). Catalysed by adenylylsulfate reductase, subunit A: aprA (JCM14722_15710); adenylylsulfate reductase, subunit B: aprB (JCM14722_15720).
3. Sulfite <=> Protein-trisulfide. Protein-trisulfide + NAD+ + 3 H2O <=> Protein dithiol + Sulfite + NADH + H+ (R00861, EC 1.8.1.22). Catalysed by dissimilatory sulfite reductase alpha subunit: dsvA (JCM14722_23130); dissimilatory sulfite reductase beta subunit: dsvB (JCM14722_23140).
4. Protein-trisulfide <=> Hydrogen sulfide. Hydrogen sulfide + Protein dithiol + 2 p-Benzoquinone <=> Protein-trisulfide + 2 Hydroquinone (R13227, EC 1.8.5.10). Catalysed by [DsrC]-trisulfide reductase subunit M: JCM14722_14970; [DsrC]-trisulfide reductase subunit K: JCM14722_14960; [DsrC]-trisulfide reductase subunit J: JCM14722_14950; [DsrC]-trisulfide reductase subunit O: JCM14722_14940; [DsrC]-trisulfide reductase subunit P: JCM14722_14930.

Pyruvate oxidation, pyruvate => acetyl-CoA (module M00307, complete in this genome)
1. Pyruvate + Thiamin diphosphate => 2-(alpha-Hydroxyethyl)thiamine diphosphate. Pyruvate + Thiamin diphosphate <=> 2-(alpha-Hydroxyethyl)thiamine diphosphate + CO2 (R00014, EC 2.2.1.6). Catalysed by acetolactate synthase I/II/III large subunit: ilvB-2, ilvB-1; acetolactate synthase I/III small subunit: ilvH, JCM14722_01510, ilvN-1.
2. 2-(alpha-Hydroxyethyl)thiamine diphosphate + Enzyme N6-(lipoyl)lysine => [Dihydrolipoyllysine-residue acetyltransferase] S-acetyldihydrolipoyllysine + Thiamin diphosphate. Reaction R03270. No gene is listed for this step.
3. [Dihydrolipoyllysine-residue acetyltransferase] S-acetyldihydrolipoyllysine => Acetyl-CoA + Enzyme N6-(dihydrolipoyl)lysine. Reaction R02569. No gene is listed for this step.
- Alternative to steps 1-3: Pyruvate <=> Acetyl-CoA. Pyruvate + CoA + NAD+ <=> Acetyl-CoA + CO2 + NADH + H+ (R00209, EC 1.2.1.104). Catalysed by dihydrolipoyl dehydrogenase: lpdA. Alternatively: 2 Reduced ferredoxin + Acetyl-CoA + CO2 + 2 H+ <=> 2 Oxidized ferredoxin + Pyruvate + CoA (R01196, EC 1.2.7.1, 1.2.7.11). Catalysed by 2-oxoglutarate/2-oxoacid ferredoxin oxidoreductase subunit alpha: porA (JCM14722_03260), JCM14722_18140, JCM14722_31010; 2-oxoglutarate/2-oxoacid ferredoxin oxidoreductase subunit beta: porB (JCM14722_03250), JCM14722_18150, JCM14722_31020; pyruvate-ferredoxin/flavodoxin oxidoreductase: poR_1 (JCM14722_03880), poR_2 (JCM14722_07450), poR_3 (JCM14722_09230). Alternatively: Pyruvate + CoA + Oxidized flavodoxin <=> Acetyl-CoA + CO2 + Reduced flavodoxin (R10866, EC 1.2.8.1). Catalysed by pyruvate-ferredoxin/flavodoxin oxidoreductase: poR_1, poR_2, poR_3.
4. Enzyme N6-(dihydrolipoyl)lysine <=> Enzyme N6-(lipoyl)lysine. Enzyme N6-(dihydrolipoyl)lysine + NAD+ <=> Enzyme N6-(lipoyl)lysine + NADH + H+ (R07618, EC 1.8.1.4). Catalysed by dihydrolipoyl dehydrogenase: lpdA.

dTDP-L-Rha biosynthesis, Glc-1P => dTDP-L-Rha (module M00793, complete in this genome)
1. D-Glucose 1-phosphate <=> dTDP-glucose. dTTP + D-Glucose 1-phosphate <=> Diphosphate + dTDP-glucose (R02328, EC 2.7.7.24). Catalysed by glucose-1-phosphate thymidylyltransferase: rmlA (JCM14722_04980).
2. dTDP-glucose <=> dTDP-4-oxo-6-deoxy-D-glucose. dTDP-glucose <=> dTDP-4-oxo-6-deoxy-D-glucose + H2O (R06513, EC 4.2.1.46). Catalysed by dTDP-glucose 4,6-dehydratase: rfbB (JCM14722_04610).
3. dTDP-4-oxo-6-deoxy-D-glucose <=> dTDP-4-dehydro-beta-L-rhamnose (R06514, EC 5.1.3.13). Catalysed by dTDP-4-dehydrorhamnose 3,5-epimerase: rfbC (JCM14722_30890).
4. dTDP-4-dehydro-beta-L-rhamnose <=> dTDP-L-rhamnose. dTDP-L-rhamnose + NADP+ <=> dTDP-4-dehydro-beta-L-rhamnose + NADPH + H+ (R02777, EC 1.1.1.133). Catalysed by dTDP-4-dehydrorhamnose reductase: rfbD (JCM14722_04620).

Lipoic acid biosynthesis, plants and bacteria, octanoyl-ACP => dihydrolipoyl-E2/H (module M00881, complete in this genome)
1. Octanoyl-[acp] <=> [Lipoyl-carrier protein E2]-N6-octanoyl-L-lysine. Octanoyl-[acp] + Lipoyl-carrier protein E2 <=> [Lipoyl-carrier protein E2]-N6-octanoyl-L-lysine + Acyl-carrier protein (R12427, EC 2.3.1.181). Catalysed by lipoyl(octanoyl) transferase: lipB (JCM14722_27930).
